Cardiolipin Biosynthesis CL(10:0/a-13:0/14:0/a-17:0) (SMP0601034)

Organism: Rattus norvegicus
Category: Metabolite Pathway / Metabolic
Propagated by homology from SMP0179172

Description
Cardiolipin (CL) is an important component of the inner mitochondrial membrane where it constitutes about 20% of the total lipid composition. It is essential for the optimal function of numerous enzymes that are involved in mitochondrial energy metabolism (Wikipedia). Cardiolipin biosynthesis occurs mainly in the mitochondria, but there also exists an alternative synthesis route for CDP-diacylglycerol that takes place in the endoplasmic reticulum. This second route may supplement this pathway. All membrane-localized enzymes are coloured dark green in the image. First, dihydroxyacetone phosphate (or glycerone phosphate) from glycolysis is used by the cytosolic enzyme glycerol-3-phosphate dehydrogenase [NAD(+)] to synthesize sn-glycerol 3-phosphate. Second, the mitochondrial outer membrane enzyme glycerol-3-phosphate acyltransferase esterifies an acyl-group to the sn-1 position of sn-glycerol 3-phosphate to form 1-acyl-sn-glycerol 3-phosphate (lysophosphatidic acid or LPA). Third, the enzyme 1-acyl-sn-glycerol-3-phosphate acyltransferase converts LPA into phosphatidic acid (PA or 1,2-diacyl-sn-glycerol 3-phosphate) by esterifying an acyl-group to the sn-2 position of the glycerol backbone. PA is then transferred to the inner mitochondrial membrane to continue cardiolipin synthesis. Fourth, magnesium-dependent phosphatidate cytidylyltransferase catalyzes the conversion of PA into CDP-diacylglycerol. Fifth, CDP-diacylglycerol--glycerol-3-phosphate 3-phosphatidyltransferase synthesizes phosphatidylglycerophosphate (PGP). Sixth, phosphatidylglycerophosphatase and protein-tyrosine phosphatase dephosphorylates PGP to form phosphatidylglycerol (PG). Last, cardiolipin synthase catalyzes the synthesis of cardiolipin by transferring a phosphatidyl group from a second CDP-diacylglycerol to PG. It requires a divalent metal cation cofactor.

References
PMID 15057822, PMID 22673903, PMID 15489334, PMID 15632090